One subsystem of filtered-Reactions.tbl (DriesClose/Validation-PaRMMoSaHN), a genome-scale metabolic model of an organism or community that the file does not name: 35 reactions and 9 genes.

1. L-Leucine:2-oxoglutarate aminotransferase, EC 2.6.1.42
   2-Oxoglutarate + L-Leucine <-> L-Glutamate + 4MOP  (cytosol)
   Genes: EGBHEG_18735
   KEGG R01090; MetaNetX MNXR96229

2. L-Valine:2-oxoglutarate aminotransferase, EC 2.6.1.42
   2-Oxoglutarate + L-Valine <-> L-Glutamate + 3-Methyl-2-oxobutanoate  (cytosol)
   Genes: EGBHEG_18735
   KEGG R01214; MetaNetX MNXR96230

3. L-Isoleucine:2-oxoglutarate aminotransferase, EC 2.6.1.42
   2-Oxoglutarate + L-Isoleucine <-> L-Glutamate + 3MOP  (cytosol)
   Genes: EGBHEG_18735
   KEGG R02199; MetaNetX MNXR96228

4. (S)-3-methyl-2-oxopentanoate:NAD+ 2-oxidoreductase (CoA-methylbutanoylating), EC 1.2.1.25
   NAD + CoA + 3MOP -> CO2 + NADH + 2-Methylbutyryl-CoA  (cytosol)
   MetaNetX MNXR102174

5. 3-methyl-2-oxobutanoate:NAD+ oxidoreductase (CoA-mehtylpropanoylating), EC 1.2.1.25
   NAD + CoA + 3-Methyl-2-oxobutanoate -> CO2 + NADH + Isobutyryl-CoA  (cytosol)
   KEGG R01210; MetaNetX MNXR102173

6. 4-methyl-2-oxopentanoate:NAD+ oxidoreductase (CoA-mehtylpropanoylating), EC 1.2.1.25
   NAD + CoA + 4MOP -> CO2 + NADH + Isovaleryl-CoA  (cytosol)
   KEGG R01651; MetaNetX MNXR102172

7. Butyryl-[acyl-carrier protein]:malonyl-CoA C-acyltransferase(decarboxylating, oxoacyl- and enoyl-reducing), EC 1.3.1.9
   H+ + NADH + But-2-enoyl-[acyl-carrier protein] -> NAD + Butyryl-ACP  (cytosol)
   Genes: EGBHEG_18880 or EGBHEG_18885
   KEGG R04429; MetaNetX MNXR108883

8. butyryl-[acyl-carrier protein]:malonyl-[acyl-carrier-protein] C-acyltransferase (decarboxylating), EC 2.3.1.179, 2.3.1.41
   H+ + Butyryl-ACP + Malonyl-acyl-carrierprotein- -> CO2 + 3-Oxohexanoyl-[acp] + ACP  (cytosol)
   Genes: EGBHEG_11405 or EGBHEG_18875 or EGBHEG_18885 or EGBHEG_18895 or EGBHEG_25505 or EGBHEG_25510 or EGBHEG_25580
   KEGG R04952; MetaNetX MNXR109245

9. Tetradecanoyl-[acyl-carrier protein]:malonyl-CoA C-acyltransferase(decarboxylating, oxoacyl- and enoyl-reducing), EC 1.3.1.9
   H+ + NADH + (2E)-Tetradecenoyl-[acp] -> NAD + Myristoyl-ACP  (cytosol)
   Genes: EGBHEG_18880 or EGBHEG_18885
   KEGG R04966; MetaNetX MNXR109255

10. Tetradecanoyl-[acyl-carrier protein]:malonyl-[acyl-carrier-protein] C-acyltransferase (decarboxylating), EC 2.3.1.179, 2.3.1.41
   H+ + Myristoyl-ACP + Malonyl-acyl-carrierprotein- -> CO2 + 3-oxohexadecanoyl-acp + ACP  (cytosol)
   Genes: EGBHEG_11405 or EGBHEG_18875 or EGBHEG_18885 or EGBHEG_18895 or EGBHEG_25505 or EGBHEG_25510 or EGBHEG_25580
   KEGG R04968; MetaNetX MNXR109257

11. Dodecanoyl-[acyl-carrier protein]:malonyl-CoA C-acyltransferase(decarboxylating, oxoacyl- and enoyl-reducing), EC 1.3.1.9
   H+ + NADH + (2E)-Dodecenoyl-[acp] -> NAD + Dodecanoyl-ACP  (cytosol)
   Genes: EGBHEG_18880 or EGBHEG_18885
   KEGG R04724; MetaNetX MNXR109080

12. dodecanoyl-[acyl-carrier-protein]:malonyl-[acyl-carrier-protein] C-acyltransferase (decarboxylating), EC 2.3.1.179, 2.3.1.41
   H+ + Dodecanoyl-ACP + Malonyl-acyl-carrierprotein- -> CO2 + 3-oxotetradecanoyl-acp + ACP  (cytosol)
   Genes: EGBHEG_11405 or EGBHEG_18875 or EGBHEG_18885 or EGBHEG_18895 or EGBHEG_25505 or EGBHEG_25510 or EGBHEG_25580
   KEGG R04726; MetaNetX MNXR109082

13. Octanoyl-[acyl-carrier protein]:malonyl-CoA C-acyltransferase(decarboxylating, oxoacyl- and enoyl-reducing), EC 1.3.1.9
   H+ + NADH + (2E)-Octenoyl-[acp] -> NAD + Octanoyl-ACP  (cytosol)
   Genes: EGBHEG_18880 or EGBHEG_18885
   KEGG R04958; MetaNetX MNXR109249

14. Octanoyl-[acyl-carrier protein]:malonyl-[acyl-carrier-protein] C-acyltransferase (decarboxylating), EC 2.3.1.179, 2.3.1.41
   H+ + Octanoyl-ACP + Malonyl-acyl-carrierprotein- -> CO2 + 3-oxodecanoyl-acp + ACP  (cytosol)
   Genes: EGBHEG_11405 or EGBHEG_18875 or EGBHEG_18885 or EGBHEG_18895 or EGBHEG_25505 or EGBHEG_25510 or EGBHEG_25580
   KEGG R04960; MetaNetX MNXR109251

15. Hexanoyl-[acyl-carrier protein]:malonyl-CoA C-acyltransferase(decarboxylating, oxoacyl- and enoyl-reducing), EC 1.3.1.9
   H+ + NADH + (2E)-Hexenoyl-[acp] -> NAD + Hexanoyl-ACP  (cytosol)
   Genes: EGBHEG_18880 or EGBHEG_18885
   KEGG R04955; MetaNetX MNXR109246

16. hexanoyl-[acyl-carrier protein]:malonyl-[acyl-carrier-protein] C-acyltransferase (decarboxylating), EC 2.3.1.179, 2.3.1.41
   H+ + Hexanoyl-ACP + Malonyl-acyl-carrierprotein- -> CO2 + 3-oxooctanoyl-acp + ACP  (cytosol)
   Genes: EGBHEG_11405 or EGBHEG_18875 or EGBHEG_18885 or EGBHEG_18895 or EGBHEG_25505 or EGBHEG_25510 or EGBHEG_25580
   KEGG R04957; MetaNetX MNXR109248

17. Decanoyl-[acyl-carrier protein]:malonyl-CoA C-acyltransferase(decarboxylating, oxoacyl- and enoyl-reducing), EC 1.3.1.9
   H+ + NADH + (2E)-Decenoyl-[acp] -> NAD + Decanoyl-ACP  (cytosol)
   Genes: EGBHEG_18880 or EGBHEG_18885
   KEGG R04961; MetaNetX MNXR109252

18. Decanoyl-[acyl-carrier protein]:malonyl-[acyl-carrier-protein] C-acyltransferase (decarboxylating), EC 2.3.1.179, 2.3.1.41
   H+ + Decanoyl-ACP + Malonyl-acyl-carrierprotein- -> CO2 + 3-oxododecanoyl-acp + ACP  (cytosol)
   Genes: EGBHEG_11405 or EGBHEG_18875 or EGBHEG_18885 or EGBHEG_18895 or EGBHEG_25505 or EGBHEG_25510 or EGBHEG_25580
   KEGG R04963; MetaNetX MNXR109254

19. Hexadecanoyl-[acyl-carrier protein]:malonyl-CoA C-acyltransferase(decarboxylating, oxoacyl- and enoyl-reducing), EC 1.3.1.9
   H+ + NADH + (2E)-Hexadecenoyl-[acp] -> NAD + hexadecanoyl-acp  (cytosol)
   Genes: EGBHEG_18880 or EGBHEG_18885
   KEGG R04969; MetaNetX MNXR109258

20. Acyl-[acyl-carrier-protein]:malonyl-[acyl-carrier-protein] C-acyltransferase (decarboxylating), EC 2.3.1.179, 2.3.1.41
   H+ + Malonyl-acyl-carrierprotein- + Acetyl-ACP -> CO2 + Acetoacetyl-ACP + ACP  (cytosol)
   Genes: EGBHEG_11405 or EGBHEG_18875 or EGBHEG_18885 or EGBHEG_18895 or EGBHEG_25505 or EGBHEG_25510 or EGBHEG_25580
   KEGG R04355; MetaNetX MNXR100912

21. Tetradecanoyl-[acyl-carrier protein]:malonyl-CoA C-acyltransferase(decarboxylating, oxoacyl- and enoyl-reducing and thioester-hydrolysing), EC 2.3.1.86, 2.3.1.85
   H+ + NADPH + (2E)-Tetradecenoyl-[acp] -> NADP + Myristoyl-ACP  (cytosol)
   Genes: EGBHEG_18885
   KEGG R04967; MetaNetX MNXR109256

22. Octanoyl-[acyl-carrier protein]:malonyl-CoA C-acyltransferase(decarboxylating, oxoacyl- and enoyl-reducing and thioester-hydrolysing), EC 2.3.1.86, 2.3.1.85
   H+ + NADPH + (2E)-Octenoyl-[acp] -> NADP + Octanoyl-ACP  (cytosol)
   Genes: EGBHEG_18880 or EGBHEG_18885
   KEGG R04959; MetaNetX MNXR109250

23. Hexadecanoyl-[acyl-carrier protein:malonyl-CoA C-acyltransferase(decarboxylating, oxoacyl- and enoyl-reducing and thioester-hydrolysing), EC 2.3.1.86, 2.3.1.85
   H+ + NADPH + (2E)-Hexadecenoyl-[acp] -> NADP + hexadecanoyl-acp  (cytosol)
   Genes: EGBHEG_18885
   KEGG R04970; MetaNetX MNXR109259

24. Dodecanoyl-[acyl-carrier protein]: malonyl-CoA C-acyltransferase(decarboxylating, oxoacyl- and enoyl-reducing and thioester-hydrolysing), EC 2.3.1.86, 2.3.1.85
   H+ + NADPH + (2E)-Dodecenoyl-[acp] -> NADP + Dodecanoyl-ACP  (cytosol)
   Genes: EGBHEG_18880 or EGBHEG_18885
   KEGG R04725; MetaNetX MNXR109081

25. Decanoyl-[acyl-carrier protein]:malonyl-CoA C-acyltransferase(decarboxylating, oxoacyl- and enoyl-reducing and thioester-hydrolysing), EC 2.3.1.86, 2.3.1.85
   H+ + NADPH + (2E)-Decenoyl-[acp] -> NADP + Decanoyl-ACP  (cytosol)
   Genes: EGBHEG_18885
   KEGG R04962; MetaNetX MNXR109253

26. Hexanoyl-[acyl-carrier protein]:oxoacyl- and enoyl-reducing and thioester-hydrolysing), EC 2.3.1.86, 2.3.1.85
   H+ + NADPH + (2E)-Hexenoyl-[acp] -> NADP + Hexanoyl-ACP  (cytosol)
   Genes: EGBHEG_18880 or EGBHEG_18885
   KEGG R04956; MetaNetX MNXR109247

27. acyl-[acyl-carrier-protein]:NAD+ oxidoreductase, EC 1.3.1.9
   H+ + NADH + trans-2,3-Dehydroacyl-[acyl-carrier protein] -> NAD + Acyl-[acyl-carrier protein]  (cytosol)
   Genes: EGBHEG_18880
   KEGG R01403; MetaNetX MNXR106970

28. Acyl-[acyl-carrier protein]:NADP+ oxidoreductase (A-specific), EC 1.3.1.10, 1.3.1.104, 1.3.1.39
   H+ + NADPH + trans-2,3-Dehydroacyl-[acyl-carrier protein] -> NADP + Acyl-[acyl-carrier protein]  (cytosol)
   Genes: EGBHEG_18880
   KEGG R01404; MetaNetX MNXR106971

29. rxn07579, EC 1.3.1.9
   H+ + NADH + (2E)-Octadecenoyl-[acp] -> NAD + Stearoyl-[acyl-carrier protein]  (cytosol)
   Genes: EGBHEG_18880
   KEGG R07765; MetaNetX MNXR111353

30. enoyl-[acyl-carrier-protein] reductase (NADH) (n-C12:1), EC 1.3.1.9
   H+ + NADH + trans-3-cis-5-dodecenoyl-[acyl-carrier protein] <-> NAD + cis-dodec-5-enoyl-[acyl-carrier protein]  (cytosol)
   Genes: EGBHEG_18880

31. enoyl-[acyl-carrier-protein] reductase (NADH) (n-C14:1), EC 1.3.1.9
   H+ + NADH + trans-3-cis-7-myristoleoyl-[acyl-carrier protein] <-> NAD + Tetradecenoyl-ACP  (cytosol)
   Genes: EGBHEG_18880

32. trans hexadecenoyl-[acp] reductase, EC 1.3.1.9
   H+ + NADH + (2E)-Hexadecenoyl-[acp] -> NAD + Palmitoyl-ACP  (cytosol)
   Genes: EGBHEG_18880

33. trans hexadecenoyl-[acp] reductase (NADPH, B-specific), EC 1.3.1.10, 1.3.1.104, 1.3.1.39
   H+ + NADPH + (2E)-Hexadecenoyl-[acp] <-> NADP + Palmitoyl-ACP  (cytosol)
   Genes: EGBHEG_18880

34. enoyl-[acyl-carrier-protein] reductase (NADH) (n-C16:1), EC 1.3.1.9
   H+ + NADH + trans-3-cis-9-palmitoleoyl-[acyl-carrier protein] <-> NAD + Hexadecenoyl-ACP  (cytosol)
   Genes: EGBHEG_18880

35. enoyl-[acyl-carrier-protein] reductase (NADH) (n-C18:1), EC 1.3.1.9
   H+ + NADH + trans-3-cis-11-vacceoyl-[acyl-carrier protein] <-> NAD + Octadecenoyl-ACP  (cytosol)
   Genes: EGBHEG_18880

Genes: EGBHEG_18735, EGBHEG_18880, EGBHEG_18885, EGBHEG_11405, EGBHEG_18875, EGBHEG_18895, EGBHEG_25505, EGBHEG_25510, EGBHEG_25580

Subsystem: anteiso-branched-chain fatty acid biosynthesis